S19_minglc_871_04-11-2021 (andreas-wagner-uzh/community-assembly-2022): Glycolysis / Gluconeogenesis
Organism: an organism or community that the file does not name
12 reactions.
The model file names no subsystems; reactions are grouped by the subsystem or pathway that their identifiers have in BiGG, VMH, KEGG or MetaCyc, so a group may be only a fragment of its pathway.

reaction | equation | compartment | EC | gene rule | PMID
R01662: 3-Phospho-D-glyceroyl phosphate 2,3-phosphomutase | 1,3-Bisphospho-D-glycerate <-> DPG | cytosol | - | - | -
R01061: D-Glyceraldehyde-3-phosphate:NAD+ oxidoreductase(phosphorylating) | NADH + H+ + 1,3-Bisphospho-D-glycerate -> NAD + Phosphate + Glyceraldehyde3-phosphate | cytosol | - | - | -
R01015: D-Glyceraldehyde-3-phosphate ketol-isomerase | Glyceraldehyde3-phosphate <-> Glycerone-phosphate | cytosol | - | - | -
R01070: 1,6-Diphosphofructose aldolase | 1,6-di-O-phosphonato-beta-D-fructofuranose <-> Glycerone-phosphate + Glyceraldehyde3-phosphate | cytosol | - | - | -
R00959: alpha-D-Glucose 1-phosphate 1,6-phosphomutase | Glucose-1-phosphate <-> 6-O-phosphonato-alpha-D-glucopyranose | cytosol | - | - | -
R02740: RXN-6182 | 6-O-phosphonato-alpha-D-glucopyranose <-> 6-O-phosphonato-beta-D-fructofuranose | cytosol | - | - | -
R03321: beta-D-Glucose 6-phosphate ketol-isomerase | beta-D-Glucose 6-phosphate <-> 6-O-phosphonato-beta-D-fructofuranose | cytosol | - | - | -
R02739: alpha-D-Glucose 6-phosphate ketol-isomerase | 6-O-phosphonato-alpha-D-glucopyranose <-> beta-D-Glucose 6-phosphate | cytosol | - | - | -
R00703: (S)-Lactate:NAD+ oxidoreductase | NAD + lac-L <-> NADH + Pyruvate + H+ | cytosol | - | - | -
R00014: pyruvate:thiamin diphosphate acetaldehydetransferase | Pyruvate + TPP -> CO2 + 2-Hydroxyethyl-ThPP | cytosol | - | - | -
R05198: alcohol dehydrogenase, forward rxn (ethanol -> acetaldehyde) | Pyrroloquinoline-quinone + etoh <-> Acetaldehyde + PQQH2 | cytosol | - | - | -
R00746: Ethanol:NADP+ oxidoreductase | NADP + etoh <-> NADPH + H+ + Acetaldehyde | cytosol | - | - | -